Arginine and proline metabolism in an organism or community that the file does not name
Subsystem of SRR9220238.asm1 (Gibbons-Lab/2021_microbiome_course_data), a genome-scale metabolic model of an organism or community that the file does not name. It holds 30 reactions and 20 genes.
The model file names no subsystems; reactions are grouped by the subsystem or pathway that their identifiers have in BiGG, VMH, KEGG or MetaCyc, so a group may be only a fragment of its pathway.

1. 4-aminobutyrate transaminase (ABTA), EC 2.6.1.19
   4-Aminobutanoate + 2-Oxoglutarate → L-Glutamate + Succinic semialdehyde  (cytosol)
   Genes: k141_22_515
   Rhea 23352, 23353; KEGG R01648; MetaNetX MNXR95186

2. N-acetylglutamate synthase (ACGS), EC 2.3.1.1
   Acetyl-CoA + L-Glutamate → N-Acetyl-L-glutamate + CoA + H+  (cytosol)
   Genes: k141_22_516 or k141_22_517
   Rhea 24292, 24293; KEGG R00259; MetaNetX MNXR95259

3. Acetylglutamate kinase (ACGK), EC 2.7.2.8
   N-Acetyl-L-glutamate + ATP → N-Acetyl-L-glutamyl 5-phosphate + ADP  (cytosol)
   Genes: k141_22_516
   Rhea 14629, 14630; KEGG R02649; MetaNetX MNXR95256

4. N-acetyl-g-glutamyl-phosphate reductase (AGPR), EC 1.2.1.38
   N-Acetyl-L-glutamate 5-semialdehyde + NADP+ + Phosphate ⇌ N-Acetyl-L-glutamyl 5-phosphate + H+ + NADPH  (cytosol)
   Genes: k141_22_518
   Rhea 21588, 21589; KEGG R03443; MetaNetX MNXR95530

5. Acetylornithine transaminase (ACOTA), EC 2.6.1.11
   N2-Acetyl-L-ornithine + 2-Oxoglutarate ⇌ N-Acetyl-L-glutamate 5-semialdehyde + L-Glutamate  (cytosol)
   Genes: k141_22_515
   Rhea 18049, 18050; KEGG R02283; MetaNetX MNXR95388

6. Glutamate 5-kinase (GLU5K), EC 2.7.2.11
   ATP + L-Glutamate → ADP + L-Glutamate 5-phosphate  (cytosol)
   Genes: k141_22_478 or k141_23_204
   Rhea 14877, 14878; KEGG R00239; MetaNetX MNXR100277

7. Glutamate-5-semialdehyde dehydrogenase (G5SD), EC 1.2.1.41
   L-Glutamate 5-phosphate + H+ + NADPH → L-Glutamate 5-semialdehyde + NADP+ + Phosphate  (cytosol)
   Genes: k141_22_478
   Rhea 19541, 19542; KEGG R03313; MetaNetX MNXR99896

8. L-glutamate 5-semialdehyde dehydratase (spontaneous) (G5SADs)
   L-Glutamate 5-semialdehyde → 1-Pyrroline-5-carboxylate + H2O + H+  (cytosol)
   Genes: none (spontaneous)
   Rhea 28234, 28235; KEGG R03314; MetaNetX MNXR99897

9. Pyrroline-5-carboxylate reductase (P5CR), EC 1.5.1.2
   1-Pyrroline-5-carboxylate + 2 H+ + NADPH → NADP+ + L-Proline  (cytosol)
   Genes: k141_22_165
   Rhea 14109, 14110; KEGG R01251; MetaNetX MNXR102302

10. Pyrroline-5-carboxylate reductase(nadh) (P5CRx), EC 1.5.1.2, 1.5.99.8
   1-Pyrroline-5-carboxylate + 2 H+ + NADH → NAD+ + L-Proline  (cytosol)
   Genes: k141_22_165
   Rhea 14105, 14106; KEGG R01248; MetaNetX MNXR102303

11. Ornithine transaminase (ORNTA), EC 2.6.1.13
   2-Oxoglutarate + Ornithine ⇌ L-Glutamate 5-semialdehyde + L-Glutamate  (cytosol)
   Genes: k141_22_515
   Rhea 25160, 25161; KEGG R00667; MetaNetX MNXR102220

12. Glutamate 5 semialdehyde dehydrogenase (G5SD2), EC 1.2.1.41
   L-Glutamate 5-phosphate + H+ + NADH → L-Glutamate 5-semialdehyde + NAD+ + Phosphate  (cytosol)
   Genes: k141_22_478
   MetaNetX MNXR99898

13. Succinate-semialdehyde dehydrogenase (NAD) (SSALx), EC 1.2.1.16, 1.2.1.24
   H2O + NAD+ + Succinic semialdehyde → 2 H+ + NADH + Succinate  (cytosol)
   Genes: k141_23_124
   Rhea 13217, 13218; KEGG R00713; MetaNetX MNXR104540

14. Succinate-semialdehyde dehydrogenase (NADP) (SSALy), EC 1.2.1.16, 1.2.1.79
   H2O + NADP+ + Succinic semialdehyde → 2 H+ + NADPH + Succinate  (cytosol)
   Genes: k141_23_124
   Rhea 13213, 13214; KEGG R00714; MetaNetX MNXR104541

15. Acetylornithine deacetylase (ACODA), EC 3.5.1.14, 3.5.1.16
   N2-Acetyl-L-ornithine + H2O → Acetate + Ornithine  (cytosol)
   Genes: k141_15_20 or k141_22_517
   Rhea 15941, 15942; KEGG R00669; MetaNetX MNXR95377

16. Ornithine carbamoyltransferase (OCBT), EC 2.1.3.3
   Carbamoyl phosphate + Ornithine ⇌ L-Citrulline + H+ + Phosphate  (cytosol)
   Genes: k141_22_514
   Rhea 19513, 19514; KEGG R01398; MetaNetX MNXR102137

17. Argininosuccinate synthase (ARGSS), EC 6.3.4.5
   L-Aspartate + ATP + L-Citrulline → AMP + N(omega)-(L-Arginino)succinate + H+ + Diphosphate  (cytosol)
   Genes: k141_22_511 or k141_22_512
   Rhea 10932, 10933; KEGG R01954; MetaNetX MNXR138060

18. Argininosuccinate lyase (ARGSL), EC 4.3.2.1
   N(omega)-(L-Arginino)succinate ⇌ L-Arginine + Fumarate  (cytosol)
   Genes: k141_22_100 or k141_22_511
   Rhea 24020, 24021; KEGG R01086; MetaNetX MNXR138059

19. L Arginine pyruvate transaminase (ARUH), EC 2.6.1.84
   L-Arginine + Pyruvate ⇌ 2-Oxoarginine + L-Alanine  (cytosol)
   Genes: k141_13_13
   Rhea 13833, 13834; KEGG R08197; MetaNetX MNXR96038

20. Adenosylmethionine decarboxylase (ADMDC), EC 4.1.1.50
   S-Adenosyl-L-methionine + H+ → S-Adenosylmethioninamine + CO2  (cytosol)
   Rhea 15981, 15982; KEGG R00178; MetaNetX MNXR95455

21. Spermidine synthase (SPMS), EC 2.5.1.16
   S-Adenosylmethioninamine + Putrescine → 5-Methylthioadenosine + H+ + Spermidine  (cytosol)
   Rhea 12721, 12722; KEGG R01920; MetaNetX MNXR95860

22. Methylthioadenosine nucleosidase (MTAN), EC 3.2.2.16, 3.2.2.9
   5-Methylthioadenosine + H2O → 5-Methylthio-D-ribose + Adenine  (cytosol)
   Genes: k141_23_174
   Rhea 13617, 13618; KEGG R01401; MetaNetX MNXR101744

23. 5-methylthioribose kinase (MTRK), EC 2.7.1.100
   5-Methylthio-D-ribose + ATP → 5-Methylthio-5-deoxy-D-ribose 1-phosphate + ADP + H+  (cytosol)
   Rhea 22312, 22313; KEGG R04143; MetaNetX MNXR101760

24. 5-methylthioribose-1-phosphate isomerase (MTRI), EC 5.3.1.23
   5-Methylthio-5-deoxy-D-ribose 1-phosphate ⇌ 5-Methylthio-5-deoxy-D-ribulose 1-phosphate  (cytosol)
   Rhea 19989, 19990; KEGG R04420; MetaNetX MNXR101759

25. 5-Methylthio-5-deoxy-D-ribulose 1-phosphate dehydratase (MDRPD), EC 4.2.1.109
   5-Methylthio-5-deoxy-D-ribulose 1-phosphate → 2,3-diketo-5-methylthio-1-phosphopentane + H2O  (cytosol)
   Rhea 15549, 15550; KEGG R07392; MetaNetX MNXR125830

26. Carbamoyl-phosphate synthase (glutamine-hydrolysing) (CBPS), EC 6.3.5.5
   2 ATP + L-Glutamine + H2O + Bicarbonate → 2 ADP + Carbamoyl phosphate + L-Glutamate + 2 H+ + Phosphate  (cytosol)
   Genes: k141_22_331 or k141_22_79 or k141_22_80 or (k141_22_79 and k141_22_80) or (k141_22_80 and k141_23_235)
   Rhea 18633, 18634; KEGG R00575; MetaNetX MNXR96485

27. L erythro 4 Hydroxyglutamate2 oxoglutarate aminotransferase (EHGLAT), EC 2.6.1.23
   2-Oxoglutarate + L erythro 4 Hydroxyglutamate → 4 Hydroxy 2 oxoglutarate + L-Glutamate  (cytosol)
   Genes: k141_23_203
   MetaNetX MNXR97908

28. L hydroxyproline reductase  NADP (HPROb), EC 1.5.1.12, 1.5.1.2
   L 1 Pyrroline 3 hydroxy 5 carboxylate + 2 H+ + NADPH ⇌ Trans 4 Hydroxy L proline + NADP+  (cytosol)
   Genes: k141_22_165
   KEGG R03293; MetaNetX MNXR100699

29. Trans-4-Hydroxy-L-proline:NAD+ 5-oxidoreductase Arginine and proline metabolism EC:1.5.1.2 (HPROx), EC 1.5.1.12
   Trans 4 Hydroxy L proline + NAD+ ⇌ L 1 Pyrroline 3 hydroxy 5 carboxylate + 2 H+ + NADH  (cytosol)
   Genes: k141_22_165
   KEGG R03291; MetaNetX MNXR100698

30. L-1-pyrroline-3-hydroxy-5-carboxylate dehydrogenase (PHCD), EC 1.2.1.88, 1.5.1.12
   L 1 Pyrroline 3 hydroxy 5 carboxylate + 2 H2O + NAD+ → L erythro 4 Hydroxyglutamate + H+ + NADH  (cytosol)
   Rhea 31155, 31156; KEGG R04444; MetaNetX MNXR102616